Alanine and aspartate metabolism in Enterococcus faecium EnGen0308
Subsystem of AGORA2 Enterococcus faecium EnGen0308, a genome-scale metabolic model of Enterococcus faecium EnGen0308, version 2.01. It holds 7 reactions and 9 genes.

1. Alanine Racemase, EC 5.1.1.1
   L-alanine ⇌ D-alanine  (cytosol)
   Genes: 1158642.3.2150.peg

2. D-alanine--D-alanine ligase (EC 6.3.2.4)
   2 D-alanine + ATP → ADP + D-Alanyl-D-alanine + proton + hydrogenphosphate  (cytosol)

3. Argininosuccinate Lyase, EC 4.3.2.1
   N(omega)-(L-Arginino)succinate ⇌ L-arginine + Fumarate  (cytosol)
   Genes: 1158642.3.805_25.peg

4. N-Acetyl-L-Aspartate Amidohydrolase, EC 3.5.1.15
   N-acetyl-L-aspartate(2-) + Water → Acetate + L-aspartate  (cytosol)
   Genes: UK5_RS11980

5. Asparagine Synthase (Glutamine-Hydrolysing), EC 6.3.5.4
   L-aspartate + ATP + L-glutamine + Water → AMP + L-asparagine + L-glutamate + proton + Diphosphate  (cytosol)
   Genes: 1158642.3.1332_11.peg

6. L-Asparagine Amidohydrolase / Cyanoamino Acid Metabolism / Nitrogen Metabolism Ec:3.5.1.1 Ec:3.5.1.38
   L-asparagine + Water → L-aspartate + Ammonium  (cytosol)
   Genes: 1158642.3.36_15.peg

7. Aspartate Transaminase, EC 2.6.1.1
   2-Oxoglutarate + L-aspartate ⇌ L-glutamate + Oxaloacetate  (cytosol)
   Genes: 1158642.3.1485.peg or 1158642.3.1616.peg or 1158642.3.1820.peg or 1158642.3.645.peg

Genes: 1158642.3.2150.peg, 1158642.3.805_25.peg, 1158642.3.1332_11.peg, 1158642.3.1485.peg, 1158642.3.1616.peg, 1158642.3.1820.peg, 1158642.3.645.peg, UK5_RS11980, 1158642.3.36_15.peg